A KEGG organism pathway
Organism: Pantoea ananatis LMG 20103 (Prokaryotes > Bacteria > Enterobacteria > Pantoea)
Derived from the reference map by orthology, which does not show that the pathway is active here.

Reactions
* 1D-myo-Inositol 3-phosphate => myo-Inositol. 1D-myo-Inositol 3-phosphate + H2O <=> myo-Inositol + Orthophosphate (R01187, EC 3.1.3.25). Catalysed by myo-inositol-1(or 4)-monophosphatase: suhB (PANA_0960), suhB (PANA_2871), suhB (PANA_3774).
* Inositol 1-phosphate => myo-Inositol. Inositol 1-phosphate + H2O <=> myo-Inositol + Orthophosphate (R01185, EC 3.1.3.25). Catalysed by myo-inositol-1(or 4)-monophosphatase: suhB.
* myo-Inositol <=> 2,4,6/3,5-Pentahydroxycyclohexanone. myo-Inositol + NAD+ <=> 2,4,6/3,5-Pentahydroxycyclohexanone + NADH + H+ (R01183, EC 1.1.1.18). Catalysed by myo-inositol 2-dehydrogenase / D-chiro-inositol 1-dehydrogenase: idh (PANA_3736).
* 2,4,6/3,5-Pentahydroxycyclohexanone <=> 3D-3,5/4-Trihydroxycyclohexane-1,2-dione. 2,4,6/3,5-Pentahydroxycyclohexanone <=> 3D-3,5/4-Trihydroxycyclohexane-1,2-dione + H2O (R02782, EC 4.2.1.44). Catalysed by inosose dehydratase: iolE (PANA_3737), mocC (PANA_1626), mocC (PANA_4051).
* 3D-3,5/4-Trihydroxycyclohexane-1,2-dione => 5-Deoxy-D-glucuronate. 3D-3,5/4-Trihydroxycyclohexane-1,2-dione + H2O <=> 5-Deoxy-D-glucuronate (R08603, EC 3.7.1.22). Catalysed by 3D-(3,5/4)-trihydroxycyclohexane-1,2-dione acylhydrolase (decyclizing): iolD (PANA_3735).
* 5-Deoxy-D-glucuronate <=> 2-Deoxy-5-keto-D-gluconic acid (R08503, EC 5.3.1.30). Catalysed by 5-deoxy-glucuronate isomerase: iolB (PANA_3740).
* 2-Deoxy-5-keto-D-gluconic acid => 2-Deoxy-5-keto-D-gluconic acid 6-phosphate. 2-Deoxy-5-keto-D-gluconic acid + ATP <=> 2-Deoxy-5-keto-D-gluconic acid 6-phosphate + ADP (R05661, EC 2.7.1.92). Catalysed by 5-dehydro-2-deoxygluconokinase: iolC (PANA_3734).
* 3-Oxopropanoate => Acetyl-CoA. 3-Oxopropanoate + CoA + NAD+ <=> Acetyl-CoA + CO2 + NADH + H+ (R00705, EC 1.2.1.18, 1.2.1.27). Catalysed by malonate-semialdehyde dehydrogenase (acetylating) / methylmalonate-semialdehyde dehydrogenase: mmsA (PANA_3741).
* 3-Oxopropanoate => Acetyl-CoA. 3-Oxopropanoate + CoA + NADP+ <=> Acetyl-CoA + CO2 + NADPH + H+ (R00706, EC 1.2.1.18). Catalysed by malonate-semialdehyde dehydrogenase (acetylating) / methylmalonate-semialdehyde dehydrogenase: mmsA.
* Glycerone phosphate => D-Glyceraldehyde 3-phosphate. D-Glyceraldehyde 3-phosphate <=> Glycerone phosphate (R01015, EC 5.3.1.1). Catalysed by triosephosphate isomerase (TIM): tpiA (PANA_3866).
* myo-Inositol 4-phosphate => myo-Inositol. myo-Inositol 4-phosphate + H2O <=> myo-Inositol + Orthophosphate (R01186, EC 3.1.3.25). Catalysed by myo-inositol-1(or 4)-monophosphatase: suhB.
* Phytic acid => Inositol 1,2,3,5,6-pentakisphosphate. Phytic acid + H2O <=> Inositol 1,2,3,5,6-pentakisphosphate + Orthophosphate (R03372, EC 3.1.3.26). Catalysed by 4-phytase / acid phosphatase: agp (PANA_0959).
* 1D-chiro-Inositol <=> 1-Keto-D-chiro-inositol. 1D-chiro-Inositol + NAD+ <=> 1-Keto-D-chiro-inositol + NADH + H+ (R09951, EC 1.1.1.369). Catalysed by myo-inositol 2-dehydrogenase / D-chiro-inositol 1-dehydrogenase: idh.
* 1-Keto-D-chiro-inositol <=> 2,4,6/3,5-Pentahydroxycyclohexanone (R09952, EC 5.3.99.11). Catalysed by 2-keto-myo-inositol isomerase: PANA_3268.

This pathway is Inositol phosphate metabolism - Pantoea ananatis LMG 20103.
KEGG pathway pam00562
Class: Metabolism > Carbohydrate metabolism
